Fatty acid oxidation in Lactococcus garvieae 21881
Subsystem of AGORA2 Lactococcus garvieae 21881, a genome-scale metabolic model of Lactococcus garvieae 21881, version 2.01. It holds 9 reactions and 7 genes.
Reactions are grouped by the subsystem they have in other AGORA2 strains.

- Acetyl-CoA + Butanoyl-CoA <-> 3-Oxohexanoyl-CoA + CoA in the cytoplasm. acetyl-CoA C-acyltransferase (butanoyl-CoA) (r) (EC 2.3.1.16), encoded by LG21881_RS0107860 or WP_029343395.1 or LG21881_RS0107860.
- Acetyl-CoA + Hexanoyl-CoA (n-C6:0CoA) <-> 3-Oxooctanoyl-CoA + CoA in the cytoplasm. acetyl-CoA C-acyltransferase (hexanoyl-CoA) (r) (EC 2.3.1.16), encoded by LG21881_RS0107860 or WP_029343395.1.
- Acetyl-CoA + Octanoyl-CoA (n-C8:0CoA) <-> 3-Oxodecanoyl-CoA + CoA in the cytoplasm. acetyl-CoA C-acyltransferase (octanoyl-CoA) (r) (EC 2.3.1.16), encoded by LG21881_RS0107860 or WP_029343395.1.
- Acetyl-CoA + Decanoyl-CoA (n-C10:0CoA) <-> 3-Oxododecanoyl-CoA + CoA in the cytoplasm. acetyl-CoA C-acyltransferase (decanoyl-CoA) (r) (EC 2.3.1.16), encoded by WP_029343395.1 or LG21881_RS0107860.
- Acetyl-CoA + Dodecanoyl-CoA (n-C12:0CoA) <-> 3-Oxotetradecanoyl-CoA + CoA in the cytoplasm. acetyl-CoA C-acyltransferase (dodecanoyl-CoA) (r) (EC 2.3.1.16), encoded by LG21881_RS0107860 or WP_029343395.1.
- Acetyl-CoA + Tetradecanoyl-CoA (n-C14:0CoA) <-> 3-oxopalmitoyl-CoA(4-) + CoA in the cytoplasm. acetyl-CoA C-acyltransferase (tetradecanoyl-CoA) (r) (EC 2.3.1.16), encoded by LG21881_RS0107860 or WP_029343395.1.
- H2O + O-Acylcarnitine <-> R total + L-Carnitine + H+ in the cytoplasm. O-Acylcarnitine acylhydrolase, encoded by LG21881_RS0104470.
- acyl carrier protein + Acetyl-CoA <-> Acetyl-ACP + CoA in the cytoplasm. Acetyl Coenzyme A Acp Transacylase (EC 2.3.1.38), encoded by LG21881_RS0105210 and LG21881_RS0105190.
- O2 + Palmitoyl-CoA (n-C16:0CoA) + All-trans-Retinol -> Retinyl Palmitate + CoA + H2O in the cytoplasm. Palmitoyl-CoA:retinol O-acyltransferase, encoded by LG21881_RS0110005 or WP_004256194.1.